Model Exported from COBRA Toolbox (emilpaulitz/PCM), a genome-scale metabolic model of an organism or community that the file does not name: subsystems with one or two reactions (part 2 of 2)

MetaCyc:glycerol-3-phosphate shuttle
- Nicotinamide adenine dinucleotide - reduced + H+, proton + glycerone phosphate + 0.447846 prot_standard -> sn-Glycerol 3-phosphate + Nicotinamide adenine dinucleotide in the chloroplast. sn-Glycerol-3-phosphate:NAD+ 2-oxidoreductase (EC 1.1.1.8), no gene assigned.

MetaCyc:glycerol degradation I
- Adenosine 5-triphosphate + Glycerol + 0.447846 prot_standard -> Adenosine 5-diphosphate + H+, proton + sn-Glycerol 3-phosphate in the chloroplast. ATP:glycerol 3-phosphotransferase (EC 2.7.1.30), no gene assigned. Evidence and GPR from Uniprot or BRENDA
- Adenosine 5-diphosphate + H+, proton + sn-Glycerol 3-phosphate + 0.447846 prot_standard -> Adenosine 5-triphosphate + Glycerol in the chloroplast. ATP:glycerol 3-phosphotransferase (reversible) (EC 2.7.1.30), no gene assigned. Evidence and GPR from Uniprot or BRENDA

MetaCyc:GDP-L-fucose biosynthesis I (from GDP-D-mannose)
- GDP-mannose + 1.28653 prot_Q9SNY3 -> H2O, water + GDP-4-dehydro-6-deoxy-D-mannose in the chloroplast. GDP-alpha-D-mannose 4,6-hydro-lyase (GDP-4-dehydro-alpha-D-rhamnose-forming); (EC 4.2.1.47), encoded by At5g66280. Evidence and GPR from Uniprot or BRENDA

MetaCyc:L-cysteine biosynthesis I
- O-Acetyl-L-serine + Hydrosulfide + 0.0413889 prot_G00550 -> Acetate + Cysteine in the chloroplast. O3-acetyl-L-serine:hydrogen-sulfide 2-amino-2-carboxyethyltransferase; (EC 2.5.1.47), encoded by ATYo_0_2G42170.

MetaCyc:gamma-glutamyl cycle
- H2O, water + Cys-Gly + 0.143914 prot_Q8RX72 -> Glycine + Cysteine in the chloroplast. L-cysteinylglycine dipeptidase (EC 3.4.11.1, 3.4.11.2, 3.4.11.23, 3.4.13.-), encoded by At4g30910. Imported from aragem model, gpr from Uniprot
- H2O, water + Cys-Gly + 0.143954 prot_Q944P7 -> Glycine + Cysteine in the chloroplast. L-cysteinylglycine dipeptidase (EC 3.4.11.1, 3.4.11.2, 3.4.11.23, 3.4.13.-), encoded by At4g30920. Imported from aragem model, gpr from Uniprot

MetaCyc:glutathione degradation
- H2O, water + Cys-Gly + 0.143914 prot_Q8RX72 -> Glycine + Cysteine in the chloroplast. L-cysteinylglycine dipeptidase (EC 3.4.11.1, 3.4.11.2, 3.4.11.23, 3.4.13.-), encoded by At4g30910. Imported from aragem model, gpr from Uniprot
- H2O, water + Cys-Gly + 0.143954 prot_Q944P7 -> Glycine + Cysteine in the chloroplast. L-cysteinylglycine dipeptidase (EC 3.4.11.1, 3.4.11.2, 3.4.11.23, 3.4.13.-), encoded by At4g30920. Imported from aragem model, gpr from Uniprot

MetaCyc:pyrimidine nucleobases salvage I
- Diphosphate, Pyrophosphate + Uridine 5-phosphate + 1.46607 prot_Q9M336 -> 5-Phosphoribosyl 1-pyrophosphate + Uracil in the chloroplast. UMP:diphosphate phospho-alpha-D-ribosyltransferase (EC 2.4.2.9), encoded by At3g53900.
- 5-Phosphoribosyl 1-pyrophosphate + Uracil + 1.46607 prot_Q9M336 -> Diphosphate, Pyrophosphate + Uridine 5-phosphate in the chloroplast. UMP:diphosphate phospho-alpha-D-ribosyltransferase (reversible) (EC 2.4.2.9), encoded by At3g53900.

MetaCyc:L-leucine degradation I
- alpha-Ketoglutarate, 2-Oxoglutarate + L-Leucine + 0.086095 prot_G00875 -> Glutamate + 4-Methyl-2-oxopentanoate in the chloroplast. L-Leucine:2-oxoglutarate aminotransferase (EC 2.6.1.42), encoded by ATYo_0_3G44970.
- Glutamate + 4-Methyl-2-oxopentanoate + 0.148821 prot_G00875 -> alpha-Ketoglutarate, 2-Oxoglutarate + L-Leucine in the chloroplast. L-Leucine:2-oxoglutarate aminotransferase (reversible) (EC 2.6.1.42), encoded by ATYo_0_3G44970.

MetaCyc:adenosine deoxyribonucleotides de novo biosynthesis I
- Adenosine 5-triphosphate + dADP + 0.00284732 prot_G01480 -> Adenosine 5-diphosphate + dATP in the chloroplast. ATP:dADP phosphotransferase (EC 2.7.4.6), encoded by ATYo_0_5G61860.

MetaCyc:photosynthesis light reactions I (plastocyanin)
- Nicotinamide adenine dinucleotide phosphate + H+, proton + 2 Reduced ferredoxin + 0.0159694 prot_G00264 + 0.0156551 prot_G01437 -> Nicotinamide adenine dinucleotide phosphate - reduced + 2 Oxidized ferredoxin in the chloroplast. Ferredoxin:NADP+ oxidoreductase (EC 1.18.1.2), encoded by ATYo_0_1G28800 and ATYo_0_5G64810.
- Nicotinamide adenine dinucleotide phosphate - reduced + 2 Oxidized ferredoxin + 0.127756 prot_G00264 + 0.125241 prot_G01437 -> Nicotinamide adenine dinucleotide phosphate + H+, proton + 2 Reduced ferredoxin in the chloroplast. Ferredoxin:NADP+ oxidoreductase (reversible) (EC 1.18.1.2), encoded by ATYo_0_1G28800 and ATYo_0_5G64810.

MetaCyc:L-valine degradation I
- alpha-Ketoglutarate, 2-Oxoglutarate + L-Valine + 0.0846951 prot_G00875 -> Glutamate + 3-Methyl-2-oxobutanoate in the chloroplast. L-Valine:2-oxoglutarate aminotransferase (EC 2.6.1.42), encoded by ATYo_0_3G44970.
- Glutamate + 3-Methyl-2-oxobutanoate + 0.0598707 prot_G00875 -> alpha-Ketoglutarate, 2-Oxoglutarate + L-Valine in the chloroplast. L-Valine:2-oxoglutarate aminotransferase (reversible) (EC 2.6.1.42), encoded by ATYo_0_3G44970.

MetaCyc:guanosine nucleotides degradation I
- H2O, water + GMP + 0.447846 prot_standard -> Orthophosphate + 2 H+, proton + Guanosine in the chloroplast. guanosine 5'-monophosphate phosphohydrolase (EC 3.1.3.5), no gene assigned. Evidence and GPR from Uniprot or BRENDA

MetaCyc:guanosine nucleotides degradation II
- H2O, water + GMP + 0.447846 prot_standard -> Orthophosphate + 2 H+, proton + Guanosine in the chloroplast. guanosine 5'-monophosphate phosphohydrolase (EC 3.1.3.5), no gene assigned. Evidence and GPR from Uniprot or BRENDA

MetaCyc:guanine and guanosine salvage III
- Adenosine 5-triphosphate + H+, proton + Guanosine + 0.447846 prot_standard -> Adenosine 5-diphosphate + GMP in the chloroplast. ATP:guanosine 5'-phosphotransferase (EC 2.7.1.73), no gene assigned. Evidence and GPR from Uniprot or BRENDA

Fatty acid metabolism
- [FA0705] CoA 3:1;O2 [Malonyl-Coenzyme A] + holo-[acyl-carrier-protein] + 0.00561551 prot_G00517 -> Malonyl-acyl-carrier-protein + Coenzyme A in the chloroplast. malonyl-CoA:[acyl-carrier-protein] S-malonyltransferase (EC 2.3.1.39, 2.3.1.85, 2.3.1.86, 2.3.1.-), encoded by ATYo_0_2G28970.
- Malonyl-acyl-carrier-protein + Coenzyme A + 0.00561551 prot_G00517 -> [FA0705] CoA 3:1;O2 [Malonyl-Coenzyme A] + holo-[acyl-carrier-protein] in the chloroplast. malonyl-CoA:[acyl-carrier-protein] S-malonyltransferase (reversible) (EC 2.3.1.39, 2.3.1.85, 2.3.1.86, 2.3.1.-), encoded by ATYo_0_2G28970.

MetaCyc:pyrimidine ribonucleosides salvage II
- H2O, water + H+, proton + Cytidine + 0.447846 prot_standard -> Uridine + Ammonia in the chloroplast. cytidine aminohydrolase (EC 3.5.4.5), no gene assigned. Evidence and GPR from Uniprot or BRENDA

MetaCyc:monoterpene biosynthesis
- Geranyl_diphosphate + 0.447846 prot_standard -> Diphosphate, Pyrophosphate + (S)-Limonene in the chloroplast. geranyl-diphosphate diphosphate-lyase [cyclizing; (4S)-limonene-forming] (EC 4.2.3.16), no gene assigned. Imported from aragem model, gpr from Uniprot

Monoterpenoid biosynthesis
- Geranyl_diphosphate + 0.447846 prot_standard -> Diphosphate, Pyrophosphate + (S)-Limonene in the chloroplast. geranyl-diphosphate diphosphate-lyase [cyclizing; (4S)-limonene-forming] (EC 4.2.3.16), no gene assigned. Imported from aragem model, gpr from Uniprot
- H2O, water + Geranyl_diphosphate + 2.74813e+06 prot_Q84UV0 -> Diphosphate, Pyrophosphate + (+)-Linalool in the chloroplast. geranyl-diphosphate diphosphate-lyase [(3S)-linalool-forming] (EC 4.2.3.25), encoded by At1g61680. Evidence and GPR from Uniprot or BRENDA

MetaCyc:ent-kaurene biosynthesis I
- 3 H+, proton + Geranylgeranyl_diphosphate + 28.708 prot_Q38802 -> ent-Copalyl diphosphate in the chloroplast. ent-copalyl-diphosphate lyase (EC 5.5.1.13), encoded by At4g02780. Imported from aragem model, gpr from Uniprot
- ent-Copalyl diphosphate + 1140.23 prot_Q9SAK2 -> Diphosphate, Pyrophosphate + 3 H+, proton + ent-Kaurene in the chloroplast. ent-copalyl-diphosphate diphosphate-lyase (EC 4.2.3.19), encoded by At1g79460. Imported from aragem model, gpr from Uniprot

MetaCyc:pyrimidine deoxyribonucleosides salvage
- H2O, water + H+, proton + Deoxycytidine + 0.447846 prot_standard -> Deoxyuridine + Ammonia in the chloroplast. deoxycytidine aminohydrolase (EC 3.5.4.5), no gene assigned. Evidence and GPR from Uniprot or BRENDA
- Adenosine 5-triphosphate + H+, proton + Deoxyuridine + 0.447846 prot_standard -> Adenosine 5-diphosphate + dUMP in the chloroplast. ATP:deoxyuridine 5'-phosphotransferase (EC 2.7.1.145, 2.7.1.21), no gene assigned. Imported from aragem model, gpr from Uniprot

MetaCyc:pyrimidine deoxyribonucleotides dephosphorylation
- H2O, water + H+, proton + dUTP + 0.447846 prot_standard -> Diphosphate, Pyrophosphate + dUMP in the chloroplast. dUTP nucleotidohydrolase (EC 3.6.1.23), no gene assigned. Evidence and GPR from Uniprot or BRENDA

MetaCyc:L-isoleucine degradation I
- alpha-Ketoglutarate, 2-Oxoglutarate + H+, proton + L-Isoleucine + 0.0598707 prot_G00875 -> Glutamate + (S)-3-Methyl-2-oxopentanoic acid in the chloroplast. L-Isoleucine:2-oxoglutarate aminotransferase (EC 2.6.1.42), encoded by ATYo_0_3G44970.
- Glutamate + (S)-3-Methyl-2-oxopentanoic acid + 0.0598707 prot_G00875 -> alpha-Ketoglutarate, 2-Oxoglutarate + H+, proton + L-Isoleucine in the chloroplast. L-Isoleucine:2-oxoglutarate aminotransferase (reversible) (EC 2.6.1.42), encoded by ATYo_0_3G44970.

MetaCyc:plastoquinol-9 biosynthesis I
- O2, oxygen + 3-(4-Hydroxyphenyl)pyruvate + 7.53333 prot_P93836 -> Homogentisate + CO2, carbon dioxide in the chloroplast. 4-hydroxyphenylpyruvate:oxygen oxidoreductase (hydroxylating,decarboxylating); 1.13.11.27, encoded by At1g06570.

MetaCyc:methylglyoxal degradation I
- (R)-S-Lactoylglutathione + 0.153322 prot_Q8W593 -> Glutathione + H+, proton + Methylglyoxal in the chloroplast. (R)-S-Lactoylglutathione methylglyoxal-lyase (isomerizing) (EC 4.4.1.5), encoded by At1g67280.
- Glutathione + H+, proton + Methylglyoxal + 0.00597787 prot_Q8W593 -> (R)-S-Lactoylglutathione in the chloroplast. (R)-S-Lactoylglutathione methylglyoxal-lyase (isomerizing) (reversible) (EC 4.4.1.5), encoded by At1g67280.

MetaCyc:methylglyoxal degradation VIII
- (R)-S-Lactoylglutathione + 0.153322 prot_Q8W593 -> Glutathione + H+, proton + Methylglyoxal in the chloroplast. (R)-S-Lactoylglutathione methylglyoxal-lyase (isomerizing) (EC 4.4.1.5), encoded by At1g67280.
- Glutathione + H+, proton + Methylglyoxal + 0.00597787 prot_Q8W593 -> (R)-S-Lactoylglutathione in the chloroplast. (R)-S-Lactoylglutathione methylglyoxal-lyase (isomerizing) (reversible) (EC 4.4.1.5), encoded by At1g67280.

MetaCyc:glycine betaine biosynthesis III (plants)
- H2O, water + Betaine aldehyde + Nicotinamide adenine dinucleotide + 4.5 prot_Q9S795 -> Nicotinamide adenine dinucleotide - reduced + 2 H+, proton + Betaine in the chloroplast. p-cumic alcohol:NAD+ oxidoreductase (EC 1.2.1.8), encoded by At1g74920. Imported from aragem model, gpr from Uniprot
- Nicotinamide adenine dinucleotide - reduced + 2 H+, proton + Betaine + 3.55765 prot_Q9S795 -> H2O, water + Betaine aldehyde + Nicotinamide adenine dinucleotide in the chloroplast. p-cumic alcohol:NAD+ oxidoreductase (reversible) (EC 1.2.1.8), encoded by At1g74920. Imported from aragem model, gpr from Uniprot

MetaCyc:UDP-N-acetyl-D-glucosamine biosynthesis II
- alpha-D-Glucose 6-phosphate + 0.00466817 prot_G01120 -> D-Fructose 6-phosphate in the chloroplast. alpha-D-Glucose 6-phosphate ketol-isomerase (EC 5.3.1.9), encoded by ATYo_0_4G31890.
- D-Fructose 6-phosphate + 0.0239154 prot_G01120 -> alpha-D-Glucose 6-phosphate in the chloroplast. alpha-D-Glucose 6-phosphate ketol-isomerase (reversible) (EC 5.3.1.9), encoded by ATYo_0_4G31890.

MetaCyc:sucrose degradation III (sucrose invertase)
- alpha-D-Glucose 6-phosphate + 0.00466817 prot_G01120 -> D-Fructose 6-phosphate in the chloroplast. alpha-D-Glucose 6-phosphate ketol-isomerase (EC 5.3.1.9), encoded by ATYo_0_4G31890.
- D-Fructose 6-phosphate + 0.0239154 prot_G01120 -> alpha-D-Glucose 6-phosphate in the chloroplast. alpha-D-Glucose 6-phosphate ketol-isomerase (reversible) (EC 5.3.1.9), encoded by ATYo_0_4G31890.

Tryptophan metabolism
- [FA0705] CoA 2:0 [Acetyl coenzyme A] + Serotonin + 0.234352 prot_Q9C666 -> N-Acetylserotonin + Coenzyme A in the chloroplast. acetyl-CoA:aralkylamine N-acetyltransferase (EC 2.3.1.87), encoded by At1g26220. Imported from aragem model, gpr from Uniprot
- [FA0705] CoA 2:0 [Acetyl coenzyme A] + Serotonin + 0.307261 prot_Q7X9V3 -> N-Acetylserotonin + Coenzyme A in the chloroplast. acetyl-CoA:aralkylamine N-acetyltransferase (EC 2.3.1.87), encoded by At1g32070. Imported from aragem model, gpr from Uniprot

MetaCyc:gallate biosynthesis
- 3-Dehydroquinate + 0.0491855 prot_G00825 -> H2O, water + 3-Dehydroshikimate in the chloroplast. 3-dehydroquinate hydro-lyase (EC 4.2.1.10), encoded by ATYo_0_3G15620.
- H2O, water + 3-Dehydroshikimate + 0.0491855 prot_G00825 -> 3-Dehydroquinate in the chloroplast. 3-dehydroquinate hydro-lyase (reversible) (EC 4.2.1.10), encoded by ATYo_0_3G15620.

MetaCyc:L-proline biosynthesis I (from L-glutamate)
- L-glutamic -> H2O, water + H+, proton + (S)-1-pyrroline-5-carboxylate in the chloroplast. (spontaneous), no gene assigned.
- H2O, water + H+, proton + (S)-1-pyrroline-5-carboxylate -> L-glutamic in the chloroplast. (spontaneous) (reversible), no gene assigned.

MetaCyc:L-proline degradation I
- L-glutamic -> H2O, water + H+, proton + (S)-1-pyrroline-5-carboxylate in the chloroplast. (spontaneous), no gene assigned.
- H2O, water + H+, proton + (S)-1-pyrroline-5-carboxylate -> L-glutamic in the chloroplast. (spontaneous) (reversible), no gene assigned.

MetaCyc:hydroxymethylpyrimidine salvage
- Adenosine 5-triphosphate + H+, proton + 4-Amino-5-hydroxymethyl-2-methylpyrimidine + 344.525 prot_Q5M731 -> Adenosine 5-diphosphate + 4-Amino-2-methyl-5-(phosphooxymethyl)pyrimidine in the chloroplast. ATP:4-amino-5-hydroxymethyl-2-methylpyrimidine 5-phosphotransferase (EC 2.7.1.49), encoded by At1g22940. Imported from aragem model, gpr from Uniprot
- Adenosine 5-triphosphate + 4-Amino-2-methyl-5-(phosphooxymethyl)pyrimidine + 0.447846 prot_standard -> Adenosine 5-diphosphate + 2 H+, proton + 4-Amino-5-hydroxymethyl-2-methylpyrimidine diphosphate in the chloroplast. ATP:4-amino-2-methyl-5-phosphomethylpyrimidine phosphotransferase (EC 2.7.4.7), no gene assigned. Imported from aragem model, gpr from Uniprot

MetaCyc:cyanide degradation
- Cysteine + Hydrogen cyanide + 0.447846 prot_standard -> H+, proton + 3-Cyano-L-alanine + Hydrosulfide in the chloroplast. L-cysteine hydrogen-sulfide-lyase (adding HCN) (EC 4.4.1.9), no gene assigned. Evidence and GPR from Uniprot or BRENDA
- H+, proton + 3-Cyano-L-alanine + Hydrosulfide + 0.447846 prot_standard -> Cysteine + Hydrogen cyanide in the chloroplast. L-cysteine hydrogen-sulfide-lyase (adding HCN) (reversible) (EC 4.4.1.9), no gene assigned. Evidence and GPR from Uniprot or BRENDA

MetaCyc:seleno-amino acid biosynthesis (plants)
- O-Acetyl-L-serine + Hydrogen selenide + 0.0413889 prot_G00550 -> Acetate + H+, proton + L-Selenocysteine in the chloroplast. O3-Acetyl-L-serine acetate-lyase (adding hydrogen sulfide) (EC 2.5.1.47), encoded by ATYo_0_2G42170.
- H2O, water + L-Selenocystathionine + 0.101879 prot_P53780 -> Pyruvate + Selenohomocysteine + Ammonia in the chloroplast. selenocystathionine L-homocysteine-lyase (deaminating) (EC 4.4.1.13), encoded by At3g57050.

MetaCyc:phytochromobilin biosynthesis
- 3 O2, oxygen + Heme + 8 H+, proton + 6 Reduced ferredoxin + 0.447846 prot_standard -> 3 H2O, water + 6 Oxidized ferredoxin + CO + Biliverdin + Fe2+ in the chloroplast. protoheme,reduced ferredoxin:oxygen oxidoreductase (alpha-methene-oxidizing, hydroxylating) (EC 1.14.15.20), no gene assigned. Imported from aragem model, gpr from Uniprot
- 4 H+, proton + 2 Reduced ferredoxin + Biliverdin + 0.639659 prot_Q9SR43 -> 2 Oxidized ferredoxin + (3Z)-Phytochromobilin in the chloroplast. (3Z)-phytochromobilin:ferredoxin oxidoreductase (EC 1.3.7.4), encoded by At3g09150. Evidence and GPR from Uniprot or BRENDA

MetaCyc:beta-carotene biosynthesis
- Lycopene + 0.447846 prot_standard -> gamma-carotene in the chloroplast. carotenoid beta-end group lyase (decyclizing) (EC 5.5.1.19), no gene assigned.
- gamma-carotene + 0.447846 prot_standard -> beta-Carotene in the chloroplast. carotenoid beta-end group lyase (decyclizing) (EC 5.5.1.19), no gene assigned.

MetaCyc:violaxanthin, antheraxanthin and zeaxanthin interconversion
- O2, oxygen + 2 H+, proton + 2 Reduced ferredoxin + Zeaxanthin + 1.75445 prot_G01409 -> H2O, water + 2 Oxidized ferredoxin + Antheraxanthin in the chloroplast. zeaxanthin,NADH:oxygen oxidoreductase (EC 1.14.15.21), encoded by ATYo_0_5G65650.
- O2, oxygen + 2 H+, proton + 2 Reduced ferredoxin + Antheraxanthin + 1.47352 prot_G01409 -> H2O, water + 2 Oxidized ferredoxin + Violaxanthin in the chloroplast. zeaxanthin,NADH:oxygen oxidoreductase (EC 1.14.15.21), encoded by ATYo_0_5G65650.

MetaCyc:abscisic acid biosynthesis
- O2, oxygen + 9'-cis-Neoxanthin + 0.682039 prot_G00844 -> Xanthoxin + C25-Allenic-apo-aldehyde in the chloroplast. 9'-cis-Neoxanthin:9-cis-epoxycarotenoid dioxygenase (EC 1.13.11.51), encoded by ATYo_0_3G23500.
- Xanthoxin + C25-Allenic-apo-aldehyde + 0.452035 prot_G00844 -> O2, oxygen + 9'-cis-Neoxanthin in the chloroplast. 9'-cis-Neoxanthin:9-cis-epoxycarotenoid dioxygenase (reversible) (EC 1.13.11.51), encoded by ATYo_0_3G23500.

MetaCyc:alpha-carotene biosynthesis
- Lycopene + 0.789854 prot_G01216 -> delta-Carotene in the chloroplast. carotenoid psi-end group lyase (decyclizing); 5.5.1.18, encoded by ATYo_0_5G55720.
- delta-Carotene + 0.447846 prot_standard -> alpha-Carotene in the chloroplast. carotenoid beta-end group lyase (decyclizing); 5.5.1.19, no gene assigned.

MetaCyc:lutein biosynthesis
- delta-Carotene + 0.447846 prot_standard -> alpha-Carotene in the chloroplast. carotenoid beta-end group lyase (decyclizing); 5.5.1.19, no gene assigned.

MetaCyc:1D-myo-inositol hexakisphosphate biosynthesis III (Spirodela polyrrhiza)
- Adenosine 5-triphosphate + H+, proton + myo-Inositol + 0.447846 prot_standard -> Adenosine 5-diphosphate + 1D-myo-Inositol 3-phosphate in the chloroplast. ATP:1D-myo-inositol 3-phosphotransferase; (EC 2.7.1.64), no gene assigned. Evidence and GPR from Uniprot or BRENDA
- D-Glucose 6-phosphate + 0.447846 prot_standard -> 1D-myo-Inositol 3-phosphate in the chloroplast. 1D-myo-inositol-3-phosphate lyase (isomerizing) (EC 5.5.1.4), no gene assigned.

Carotenoid biosynthesis
- 7,9,7',9'-tetracis-Lycopene + 8.28144 prot_Q9M9Y8 -> Lycopene in the chloroplast. 7,9,7',9'-tetracis-lycopene cis-trans-isomerase (EC 5.2.1.13), encoded by At1g06820. Imported from aragem model, gpr from Uniprot

MetaCyc:hexaprenyl diphosphate biosynthesis
- 3 H+, proton + 3 [PR0101] Isopentenyl_diphosphate + [PR010301] trans_trans-Farnesyl_diphosphate + 0.447846 prot_standard -> 3 Diphosphate, Pyrophosphate + all-trans-Hexaprenyl diphosphate in the chloroplast. (2E,6E)-farnesyl-diphosphate:isopentenyl-diphosphate farnesyltranstransferase (adding 3 isopentenyl units) (EC 2.5.1.83), no gene assigned. Evidence and GPR from Uniprot or BRENDA

MetaCyc:heptaprenyl diphosphate biosynthesis
- 3 H+, proton + 4 [PR0101] Isopentenyl_diphosphate + [PR010301] trans_trans-Farnesyl_diphosphate + 0.447846 prot_standard -> 4 Diphosphate, Pyrophosphate + all-trans-Heptaprenyl diphosphate in the chloroplast. (2E,6E)-farnesyl-diphosphate:isopentenyl-diphosphate farnesyltranstransferase (adding 4 isopentenyl units) (EC 2.5.1.30), no gene assigned. Evidence and GPR from Uniprot or BRENDA

MetaCyc:octaprenyl diphosphate biosynthesis
- 3 H+, proton + 5 [PR0101] Isopentenyl_diphosphate + [PR010301] trans_trans-Farnesyl_diphosphate + 0.447846 prot_standard -> 5 Diphosphate, Pyrophosphate + all-trans-Octaprenyl diphosphate in the chloroplast. (2E,6E)-farnesyl-diphosphate:isopentenyl-diphosphate farnesyltranstransferase (adding 5 isopentenyl units) (EC 2.5.1.90), no gene assigned. Evidence and GPR from Uniprot or BRENDA

MetaCyc:nonaprenyl diphosphate biosynthesis I
- 3 H+, proton + 7 [PR0101] Isopentenyl_diphosphate + Geranyl_diphosphate + 0.447846 prot_standard -> 7 Diphosphate, Pyrophosphate + all-trans-Nonaprenyl diphosphate in the chloroplast. geranyl-diphosphate:isopentenyl-diphosphate transtransferase (adding 7 isopentenyl units) (EC 2.5.1.84), no gene assigned. Imported from aragem model, gpr from Uniprot

MetaCyc:nonaprenyl diphosphate biosynthesis II
- 3 H+, proton + 5 [PR0101] Isopentenyl_diphosphate + Geranylgeranyl_diphosphate + 0.430649 prot_Q76FS5 -> 5 Diphosphate, Pyrophosphate + all-trans-Nonaprenyl diphosphate in the chloroplast. geranylgeranyl-diphosphate:isopentenyl-diphosphate transtransferase (adding 5 isopentenyl units; 2.5.1.85, encoded by At1g17050.
- 3 H+, proton + 5 [PR0101] Isopentenyl_diphosphate + Geranylgeranyl_diphosphate + 0.4159 prot_Q8S948 -> 5 Diphosphate, Pyrophosphate + all-trans-Nonaprenyl diphosphate in the chloroplast. geranylgeranyl-diphosphate:isopentenyl-diphosphate transtransferase (adding 5 isopentenyl units; 2.5.1.85, encoded by At1g78510.

MetaCyc:ascorbate glutathione cycle
- Hydrogen peroxide + 2 Ascorbate + 0.0153205 prot_G00003 -> 2 H2O, water + 2 Monodehydroascorbate in the chloroplast. L-ascorbate peroxidase (EC 1.11.1.11), encoded by ATYo_0_1G69700.
- Hydrogen peroxide + 2 Ascorbate + 0.0141479 prot_G00990 -> 2 H2O, water + 2 Monodehydroascorbate in the chloroplast. L-ascorbate peroxidase (EC 1.11.1.11), encoded by ATYo_0_4G16120.

MetaCyc:CO2 fixation into oxaloacetate (anaplerotic)
- H+, proton + Bicarbonate + 27.0616 prot_G00807 -> H2O, water + CO2, carbon dioxide in the chloroplast. carbonate hydro-lyase (carbon-dioxide-forming) (EC 4.2.1.1), encoded by ATYo_0_3G10570.
- H2O, water + CO2, carbon dioxide + 2.70616 prot_G00807 -> H+, proton + Bicarbonate in the chloroplast. carbonate hydro-lyase (carbon-dioxide-forming) (reversible) (EC 4.2.1.1), encoded by ATYo_0_3G10570.

MetaCyc:cyanate degradation
- H+, proton + Bicarbonate + 27.0616 prot_G00807 -> H2O, water + CO2, carbon dioxide in the chloroplast. carbonate hydro-lyase (carbon-dioxide-forming) (EC 4.2.1.1), encoded by ATYo_0_3G10570.
- H2O, water + CO2, carbon dioxide + 2.70616 prot_G00807 -> H+, proton + Bicarbonate in the chloroplast. carbonate hydro-lyase (carbon-dioxide-forming) (reversible) (EC 4.2.1.1), encoded by ATYo_0_3G10570.

MetaCyc:NADPH repair (eukaryotes)
- Adenosine 5-triphosphate + (6S)-6beta-Hydroxy-1,4,5,6-tetrahydronicotinamide-adenine dinucleotide phosphate + 32.0825 prot_Q94AF2 -> Nicotinamide adenine dinucleotide phosphate - reduced + Adenosine 5-diphosphate + Orthophosphate + H+, proton in the chloroplast. (6S)-6beta-hydroxy-1,4,5,6-tetrahydronicotinamide-adenine-dinucleotide-phosphate hydro-lyase (ATP-hydrolysing; NADPH-forming) (EC 4.2.1.93), encoded by At5g19150. Evidence and GPR from Uniprot or BRENDA

MetaCyc:D-serine degradation
- Dehydroalanine + 0.447846 prot_standard -> 2-Iminopropanoate in the chloroplast. R11100 (EC 4.1.99.1, 4.1.99.2, 4.3.1.17, 4.3.3.8), no gene assigned. Evidence and GPR from Uniprot or BRENDA
- H2O, water + 2-Iminopropanoate + 0.447846 prot_standard -> Pyruvate + Ammonia in the chloroplast. 2-iminopropanoate aminohydrolase (EC 3.5.99.10, 4.1.99.1, 4.1.99.2, 4.3.1.17), no gene assigned. Evidence and GPR from Uniprot or BRENDA

ADN salvage
- Adenosine 5-triphosphate + D-Ribose + 0.856404 prot_G00016 -> Adenosine 5-diphosphate + H+, proton + D-Ribose 5-phosphate in the chloroplast. Ribokinase (EC 2.7.1.15), encoded by ATYo_0_1G26150.

MetaCyc:sulfoquinovosyl diacylglycerol biosynthesis
- UDP-Glucose + H+, proton + Sulfite + 123.422 prot_G01082 -> H2O, water + UDP-6-sulfoquinovose in the chloroplast. UDP-sulfoquinovose synthase (EC 3.13.1.1), encoded by ATYo_0_4G40450.

MetaCyc:UDP-alpha-D-galactose biosynthesis
- UDP-Glucose + 0.178482 prot_G00524 -> UDP-alpha-D-galactose in the chloroplast. UDPG epimerase (EC 5.1.3.2), encoded by ATYo_0_2G37520.
- UDP-alpha-D-galactose + 0.178482 prot_G00524 -> UDP-Glucose in the chloroplast. UDPG epimerase (reversible) (EC 5.1.3.2), encoded by ATYo_0_2G37520.

UDP-galactose synthesis
- UDP-Glucose + 0.178482 prot_G00524 -> UDP-alpha-D-galactose in the chloroplast. UDPG epimerase (EC 5.1.3.2), encoded by ATYo_0_2G37520.
- UDP-alpha-D-galactose + 0.178482 prot_G00524 -> UDP-Glucose in the chloroplast. UDPG epimerase (reversible) (EC 5.1.3.2), encoded by ATYo_0_2G37520.